modelPP_galactosidase (edkerk/pcSecYeastSpecies): Reactions with no subsystem (part 99 of 115)
Organism: Komagataella phaffii GS115
18090 reactions and 849 genes.

16237. PAS_chr1-1_0036 Misfolding
   PAS_chr1-1_0036_folding => PAS_chr1-1_0036_misfolding  (cytoplasm)

16238. PAS_chr1-1_0036 Misfolding
   PAS_chr1-1_0036_misfolding => PAS_chr1-1_0036_subunit  (cytoplasm)

16239. r_PAS_chr1-1_0036_subunit_degradation
   690 H2O + 690 ATP + PAS_chr1-1_0036_subunit => 690 H+ + 690 Phosphate + 18 L-Glutamine + 50 L-Glutamate + 690 ADP + 3 L-Methionine + 38 L-Serine + 47 L-Alanine + 33 L-Aspartate + 36 Glycine + 22 L-Asparagine + 21 L-Arginine + 23 L-Phenylalanine + 35 L-Lysine + 12 L-Tyrosine + 35 L-Threonine + 2 L-Cysteine + 44 L-Leucine + 8 L-Histidine + 46 L-Valine + 19 L-Proline + 40 L-Isoleucine  (cytoplasm)

16240. PAS_chr1-1_0048 folding into c
   PAS_chr1-1_0048_peptide => PAS_chr1-1_0048_folding  (cytoplasm)

16241. PAS_chr1-1_0048 Misfolding
   PAS_chr1-1_0048_folding => PAS_chr1-1_0048_misfolding  (cytoplasm)

16242. PAS_chr1-1_0048 Misfolding
   PAS_chr1-1_0048_misfolding => PAS_chr1-1_0048_subunit  (cytoplasm)

16243. r_PAS_chr1-1_0048_subunit_degradation
   967 H2O + 967 ATP + PAS_chr1-1_0048_subunit => 967 H+ + 967 Phosphate + 47 L-Glutamine + 42 L-Glutamate + 967 ADP + 16 L-Methionine + 61 L-Serine + 52 L-Alanine + 40 L-Aspartate + 39 Glycine + 24 L-Asparagine + 33 L-Arginine + 5 L-Tryptophan + 43 L-Phenylalanine + 41 L-Lysine + 26 L-Tyrosine + 45 L-Threonine + 15 L-Cysteine + 80 L-Leucine + 15 L-Histidine + 44 L-Valine + 30 L-Proline + 47 L-Isoleucine  (cytoplasm)

16244. PAS_chr1-1_0084_Post_translation_PSTA_sec_RAC_complex
   PAS_chr1-1_0084_peptide => PAS_chr1-1_0084_translocate_1  (cytoplasm)

16245. PAS_chr1-1_0084_Post_translation_PSTA_sec_Ssa1_Ydj1_Snl1_complex
   H2O + ATP + PAS_chr1-1_0084_translocate_1 => H+ + Phosphate + ADP + PAS_chr1-1_0084_translocate_2  (cytoplasm)

16246. PAS_chr1-1_0084_Post_translation_PSTA_sec_SEC61SEC63C_complex
   PAS_chr1-1_0084_translocate_2 => PAS_chr1-1_0084_translocate_3  (cytoplasm)

16247. PAS_chr1-1_0084_OG_EROG_Pmt2p_Pmt5p_Pmt1p_Pmt6p_Pmt4p_complex ER O-glycosylation
   2 Dolichyl phosphate D-mannose + PAS_chr1-1_0084 => 2 Dolichyl phosphate + PAS_chr1-1_0084_OG_M1  (endoplasmic reticulum)

16248. PAS chr1-1 0084 OG M1 ERAD misfold sec Kar2p complex
   13 ATP + 13 H2O + PAS_chr1-1_0084_OG_M1 => 13 ADP + 13 Phosphate + 13 H+ + PAS_chr1-1_0084_OG_M1_misf  (endoplasmic reticulum)

16249. PAS chr1-1 0084 OG M1 ERAD2B
   PAS_chr1-1_0084_OG_M1_misf => PAS_chr1-1_0084_OG_M1_misf_G1  (endoplasmic reticulum)

16250. PAS_chr1-1_0084_OG_M1_ER no real function3
   PAS_chr1-1_0084_OG_M1_misf_G1 => PAS_chr1-1_0084_OG_M1_misf_G2  (endoplasmic reticulum)

16251. PAS_chr1-1_0084_OG_M1_ER no real function4
   PAS_chr1-1_0084_OG_M1_misf_G2 => PAS_chr1-1_0084_OG_M1_misf_G3  (endoplasmic reticulum)

16252. PAS chr1-1 0084 OG M1 GPImisfoldII
   PAS_chr1-1_0084_OG_M1_misf_G3 => PAS_chr1-1_0084_OG_M1_misf_G4  (endoplasmic reticulum)

16253. PAS chr1-1 0084 OG M1 sec Ubc6p Ubc7p Hrd1p Hrd3p Der1p complex
   PAS_chr1-1_0084_OG_M1_misf_G4 => PAS_chr1-1_0084_OG_M1_misf_G5  (endoplasmic reticulum)

16254. PAS chr1-1 0084 OG M1 ERADM2 sec Ubc6p Ubc7p Doa10p complex
   PAS_chr1-1_0084_OG_M1_misf_G4 => PAS_chr1-1_0084_OG_M1_misf_G5  (endoplasmic reticulum)

16255. PAS chr1-1 0084 OG M1 cycle accumulation
   PAS_chr1-1_0084_OG_M1_misf => PAS_chr1-1_0084_OG_M1_misf2  (endoplasmic reticulum)

16256. PAS chr1-1 0084 OG M1 cycle accumulation sec acc kar2p complex
   130 ATP + 130 H2O + PAS_chr1-1_0084_OG_M1_misf2 => 130 ADP + 130 Phosphate + 130 H+ + PAS_chr1-1_0084_OG_M1_misfolding_acc  (endoplasmic reticulum)

16257. PAS_chr1-1_0084_OG_M1_COPII_TransM_ERGL1B_sec_Sec12p_Sar1p_Sec23p_Sec24p_Bet1p_Bos1p_complex Pre budding complex forming for soluble proteins
   H2O + GTP + PAS_chr1-1_0084_OG_M1 => Phosphate + H+ + GDP + PAS_chr1-1_0084_OG_M1_COP_coated  (endoplasmic reticulum)

16258. PAS_chr1-1_0084_OG_M1_COPII_TransM_ERGL1B_sec_Sec12p_Sar1p_Shl23p_Lst1p_Bet1p_Bos1p_complex Pre budding complex forming for soluble proteins
   H2O + GTP + PAS_chr1-1_0084_OG_M1 => Phosphate + H+ + GDP + PAS_chr1-1_0084_OG_M1_COP_coated  (endoplasmic reticulum)

16259. PAS_chr1-1_0123_Post_translation_PSTA_sec_RAC_complex
   PAS_chr1-1_0123_peptide => PAS_chr1-1_0123_translocate_1  (cytoplasm)

16260. PAS_chr1-1_0123_Post_translation_PSTA_sec_Ssa1_Ydj1_Snl1_complex
   H2O + ATP + PAS_chr1-1_0123_translocate_1 => H+ + Phosphate + ADP + PAS_chr1-1_0123_translocate_2  (cytoplasm)

16261. PAS_chr1-1_0123_Post_translation_PSTA_sec_SEC61SEC63C_complex
   PAS_chr1-1_0123_translocate_2 => PAS_chr1-1_0123_translocate_3  (cytoplasm)

16262. PAS_chr1-1_0123_OG_EROG_Pmt2p_Pmt5p_Pmt1p_Pmt6p_Pmt4p_complex ER O-glycosylation
   Dolichyl phosphate D-mannose + PAS_chr1-1_0123 => Dolichyl phosphate + PAS_chr1-1_0123_OG_M1  (endoplasmic reticulum)

16263. PAS_chr1-1_0123_OG_M1_ERNG_NG_OSTC_complex ER N-glycosylation
   2 (Glc)3(GlcNAc)2(Man)9(PP-Dol)1 + PAS_chr1-1_0123_OG_M1 => 2 Dolichyl phosphate + PAS_chr1-1_0123_OG_M1_G3M9  (endoplasmic reticulum)

16264. PAS_chr1-1_0123_OG_M1_ERNG_FLI_NG_Cwh41p_complex ER Glycan trimming I
   2 H2O + PAS_chr1-1_0123_OG_M1_G3M9 => 2 D-Glucose + PAS_chr1-1_0123_OG_M1_G2M9  (endoplasmic reticulum)

16265. PAS_chr1-1_0123_OG_M1_ERNG_FLII_NG_Rot2p_complex ER Glycan trimming II
   2 H2O + PAS_chr1-1_0123_OG_M1_G2M9 => 2 D-Glucose + PAS_chr1-1_0123_OG_M1_G1M9  (endoplasmic reticulum)

16266. PAS_chr1-1_0123_OG_M1_ERNG_FLIII_NG_Rot2p_complex ER Glycan trimming III
   2 H2O + PAS_chr1-1_0123_OG_M1_G1M9 => 2 D-Glucose + PAS_chr1-1_0123_OG_M1_M9  (endoplasmic reticulum)

16267. PAS_chr1-1_0123_OG_M1_ERNG_FLIV_NG_Mns1p_complex ER demanosylation I
   2 H2O + PAS_chr1-1_0123_OG_M1_M9 => 2 D-Mannose + PAS_chr1-1_0123_OG_M1_M8  (endoplasmic reticulum)

16268. PAS_chr1-1_0123_OG_M1_M8_COPII_TransM_ERGL1B_sec_Sec12p_Sar1p_Sec23p_Sec24p_Bet1p_Bos1p_complex Pre budding complex forming for soluble proteins
   H2O + GTP + PAS_chr1-1_0123_OG_M1_M8 => Phosphate + H+ + GDP + PAS_chr1-1_0123_OG_M1_M8_COP_coated  (endoplasmic reticulum)

16269. PAS_chr1-1_0123_OG_M1_M8_COPII_TransM_ERGL1B_sec_Sec12p_Sar1p_Shl23p_Lst1p_Bet1p_Bos1p_complex Pre budding complex forming for soluble proteins
   H2O + GTP + PAS_chr1-1_0123_OG_M1_M8 => Phosphate + H+ + GDP + PAS_chr1-1_0123_OG_M1_M8_COP_coated  (endoplasmic reticulum)

16270. PAS chr1-1 0123 OG M1 M9 ERAD misfold sec Kar2p complex
   24 ATP + 24 H2O + PAS_chr1-1_0123_OG_M1_M9 => 24 ADP + 24 Phosphate + 24 H+ + PAS_chr1-1_0123_OG_M1_M9_misf  (endoplasmic reticulum)

16271. PAS chr1-1 0123 OG M1 M9 ERAD2B
   PAS_chr1-1_0123_OG_M1_M9_misf => PAS_chr1-1_0123_OG_M1_M9_misf_G1  (endoplasmic reticulum)

16272. PAS_chr1-1_0123_OG_M1_M9_ER demanosylation_s_ERAD3A_sec_Mns1p_complex
   2 H2O + PAS_chr1-1_0123_OG_M1_M9_misf_G1 => 2 D-Mannose + PAS_chr1-1_0123_OG_M1_M9_misf_G2  (endoplasmic reticulum)

16273. PAS_chr1-1_0123_OG_M1_M9_ERNG_FL_NG_Htm1p_Pdi1P complex ER demanosylation
   2 H2O + PAS_chr1-1_0123_OG_M1_M9_misf_G2 => 2 D-Mannose + PAS_chr1-1_0123_OG_M1_M9_misf_G3  (endoplasmic reticulum)

16274. PAS chr1-1 0123 OG M1 M9 GPImisfoldII
   PAS_chr1-1_0123_OG_M1_M9_misf_G3 => PAS_chr1-1_0123_OG_M1_M9_misf_G4  (endoplasmic reticulum)

16275. PAS chr1-1 0123 OG M1 M9 sec Ubc6p Ubc7p Hrd1p Hrd3p Der1p complex
   PAS_chr1-1_0123_OG_M1_M9_misf_G4 => PAS_chr1-1_0123_OG_M1_M9_misf_G5  (endoplasmic reticulum)

16276. PAS chr1-1 0123 OG M1 M9 ERADM2 sec Ubc6p Ubc7p Doa10p complex
   PAS_chr1-1_0123_OG_M1_M9_misf_G4 => PAS_chr1-1_0123_OG_M1_M9_misf_G5  (endoplasmic reticulum)

16277. PAS chr1-1 0123 OG M1 M9 cycle accumulation
   PAS_chr1-1_0123_OG_M1_M9_misf => PAS_chr1-1_0123_OG_M1_M9_misf2  (endoplasmic reticulum)

16278. PAS chr1-1 0123 OG M1 M9 cycle accumulation sec acc kar2p complex
   240 ATP + 240 H2O + PAS_chr1-1_0123_OG_M1_M9_misf2 => 240 ADP + 240 Phosphate + 240 H+ + PAS_chr1-1_0123_OG_M1_M9_misfolding_acc  (endoplasmic reticulum)

16279. PAS_chr1-1_0150 folding into c
   PAS_chr1-1_0150_peptide => PAS_chr1-1_0150_folding  (cytoplasm)

16280. PAS_chr1-1_0150 Misfolding
   PAS_chr1-1_0150_folding => PAS_chr1-1_0150_misfolding  (cytoplasm)

16281. PAS_chr1-1_0150 Misfolding
   PAS_chr1-1_0150_misfolding => PAS_chr1-1_0150_subunit  (cytoplasm)

16282. r_PAS_chr1-1_0150_subunit_degradation
   738 H2O + 738 ATP + PAS_chr1-1_0150_subunit => 738 H+ + 738 Phosphate + 27 L-Glutamine + 36 L-Glutamate + 738 ADP + 13 L-Methionine + 46 L-Serine + 14 L-Alanine + 35 L-Aspartate + 16 Glycine + 53 L-Asparagine + 16 L-Arginine + 3 L-Tryptophan + 26 L-Phenylalanine + 41 L-Lysine + 19 L-Tyrosine + 29 L-Threonine + 5 L-Cysteine + 80 L-Leucine + 12 L-Histidine + 36 L-Valine + 22 L-Proline + 40 L-Isoleucine  (cytoplasm)

16283. PAS_chr1-1_0180 folding into c
   PAS_chr1-1_0180_peptide => PAS_chr1-1_0180_folding  (cytoplasm)

16284. PAS_chr1-1_0180 Misfolding
   PAS_chr1-1_0180_folding => PAS_chr1-1_0180_misfolding  (cytoplasm)

16285. PAS_chr1-1_0180 Misfolding
   PAS_chr1-1_0180_misfolding => PAS_chr1-1_0180_subunit  (cytoplasm)

16286. r_PAS_chr1-1_0180_subunit_degradation
   247 H2O + 247 ATP + PAS_chr1-1_0180_subunit => 247 H+ + 247 Phosphate + 7 L-Glutamine + 15 L-Glutamate + 247 ADP + 4 L-Methionine + 9 L-Serine + 9 L-Alanine + 11 L-Aspartate + 14 Glycine + 7 L-Asparagine + 10 L-Arginine + 6 L-Tryptophan + 7 L-Phenylalanine + 11 L-Lysine + 5 L-Tyrosine + 12 L-Threonine + L-Cysteine + 29 L-Leucine + 5 L-Histidine + 15 L-Valine + 6 L-Proline + 8 L-Isoleucine  (cytoplasm)

16287. PAS_chr1-1_0181 folding into c
   PAS_chr1-1_0181_peptide => PAS_chr1-1_0181_folding  (cytoplasm)

16288. PAS_chr1-1_0181 Misfolding
   PAS_chr1-1_0181_folding => PAS_chr1-1_0181_misfolding  (cytoplasm)

16289. PAS_chr1-1_0181 Misfolding
   PAS_chr1-1_0181_misfolding => PAS_chr1-1_0181_subunit  (cytoplasm)

16290. r_PAS_chr1-1_0181_subunit_degradation
   1173 H2O + 1173 ATP + PAS_chr1-1_0181_subunit => 1173 H+ + 1173 Phosphate + 21 L-Glutamine + 68 L-Glutamate + 1173 ADP + 4 L-Methionine + 80 L-Serine + 74 L-Alanine + 70 L-Aspartate + 43 Glycine + 46 L-Asparagine + 24 L-Arginine + 19 L-Tryptophan + 39 L-Phenylalanine + 61 L-Lysine + 35 L-Tyrosine + 47 L-Threonine + 5 L-Cysteine + 85 L-Leucine + 18 L-Histidine + 86 L-Valine + 35 L-Proline + 44 L-Isoleucine  (cytoplasm)

16291. PAS_chr1-1_0237 signal peptide recognition
   PAS_chr1-1_0237_peptide => PAS_chr1-1_0237_translocate_1  (cytoplasm)

16292. PAS_chr1-1_0237 signal peptide recognition
   PAS_chr1-1_0237_translocate_1 => PAS_chr1-1_0237_translocate_2  (cytoplasm)

16293. Biding of PAS_chr1-1_0237-SRPC-SRC to the translocator SEC61C SRCPC and SRC dissociation
   2 H2O + 2 GTP + PAS_chr1-1_0237_translocate_2 => H+ + 2 Phosphate + 2 GDP + PAS_chr1-1_0237_translocate_3  (cytoplasm)

16294. Biding of PAS_chr1-1_0237-SRPC-SRC to the translocator SEC61C alternative SRCPC and SRC dissociation
   2 H2O + 2 GTP + PAS_chr1-1_0237_translocate_2 => H+ + 2 Phosphate + 2 GDP + PAS_chr1-1_0237_translocate_3  (cytoplasm)

16295. PAS_chr1-1_0294 folding into c
   PAS_chr1-1_0294_peptide => PAS_chr1-1_0294_folding  (cytoplasm)

16296. PAS_chr1-1_0294 Misfolding
   PAS_chr1-1_0294_folding => PAS_chr1-1_0294_misfolding  (cytoplasm)

16297. PAS_chr1-1_0294 Misfolding
   PAS_chr1-1_0294_misfolding => PAS_chr1-1_0294_subunit  (cytoplasm)

16298. r_PAS_chr1-1_0294_subunit_degradation
   1567 H2O + 1567 ATP + PAS_chr1-1_0294_subunit => 1567 H+ + 1567 Phosphate + 61 L-Glutamine + 80 L-Glutamate + 1567 ADP + 14 L-Methionine + 81 L-Serine + 86 L-Alanine + 78 L-Aspartate + 61 Glycine + 53 L-Asparagine + 57 L-Arginine + 19 L-Tryptophan + 55 L-Phenylalanine + 82 L-Lysine + 41 L-Tyrosine + 72 L-Threonine + 13 L-Cysteine + 121 L-Leucine + 27 L-Histidine + 85 L-Valine + 42 L-Proline + 79 L-Isoleucine  (cytoplasm)

16299. PAS_chr1-1_0367 folding into c
   PAS_chr1-1_0367_peptide => PAS_chr1-1_0367_folding  (cytoplasm)

16300. PAS_chr1-1_0367 Misfolding
   PAS_chr1-1_0367_folding => PAS_chr1-1_0367_misfolding  (cytoplasm)

16301. PAS_chr1-1_0367 Misfolding
   PAS_chr1-1_0367_misfolding => PAS_chr1-1_0367_subunit  (cytoplasm)

16302. r_PAS_chr1-1_0367_subunit_degradation
   456 H2O + 456 ATP + PAS_chr1-1_0367_subunit => 456 H+ + 456 Phosphate + 18 L-Glutamine + 22 L-Glutamate + 456 ADP + 9 L-Methionine + 33 L-Serine + 15 L-Alanine + 18 L-Aspartate + 26 Glycine + 18 L-Asparagine + 10 L-Arginine + L-Tryptophan + 18 L-Phenylalanine + 31 L-Lysine + 10 L-Tyrosine + 23 L-Threonine + 4 L-Cysteine + 33 L-Leucine + 4 L-Histidine + 20 L-Valine + 23 L-Proline + 16 L-Isoleucine  (cytoplasm)

16303. PAS_chr1-1_0437_Post_translation_PSTA_sec_RAC_complex
   PAS_chr1-1_0437_peptide => PAS_chr1-1_0437_translocate_1  (cytoplasm)

16304. PAS_chr1-1_0437_Post_translation_PSTA_sec_Ssa1_Ydj1_Snl1_complex
   H2O + ATP + PAS_chr1-1_0437_translocate_1 => H+ + Phosphate + ADP + PAS_chr1-1_0437_translocate_2  (cytoplasm)

16305. PAS_chr1-1_0437_Post_translation_PSTA_sec_SEC61SEC63C_complex
   PAS_chr1-1_0437_translocate_2 => PAS_chr1-1_0437_translocate_3  (cytoplasm)

16306. PAS_chr1-1_0491_Post_translation_PSTA_sec_RAC_complex
   PAS_chr1-1_0491_peptide => PAS_chr1-1_0491_translocate_1  (cytoplasm)

16307. PAS_chr1-1_0491_Post_translation_PSTA_sec_Ssa1_Ydj1_Snl1_complex
   H2O + ATP + PAS_chr1-1_0491_translocate_1 => H+ + Phosphate + ADP + PAS_chr1-1_0491_translocate_2  (cytoplasm)

16308. PAS_chr1-1_0491_Post_translation_PSTA_sec_SEC61SEC63C_complex
   PAS_chr1-1_0491_translocate_2 => PAS_chr1-1_0491_translocate_3  (cytoplasm)

16309. PAS_chr1-1_0491_OG_EROG_Pmt2p_Pmt5p_Pmt1p_Pmt6p_Pmt4p_complex ER O-glycosylation
   Dolichyl phosphate D-mannose + PAS_chr1-1_0491 => Dolichyl phosphate + PAS_chr1-1_0491_OG_M1  (endoplasmic reticulum)

16310. PAS chr1-1 0491 OG M1 ERAD misfold sec Kar2p complex
   3 ATP + 3 H2O + PAS_chr1-1_0491_OG_M1 => 3 ADP + 3 Phosphate + 3 H+ + PAS_chr1-1_0491_OG_M1_misf  (endoplasmic reticulum)

16311. PAS chr1-1 0491 OG M1 ERAD2B
   PAS_chr1-1_0491_OG_M1_misf => PAS_chr1-1_0491_OG_M1_misf_G1  (endoplasmic reticulum)

16312. PAS_chr1-1_0491_OG_M1_ER no real function3
   PAS_chr1-1_0491_OG_M1_misf_G1 => PAS_chr1-1_0491_OG_M1_misf_G2  (endoplasmic reticulum)

16313. PAS_chr1-1_0491_OG_M1_ER no real function4
   PAS_chr1-1_0491_OG_M1_misf_G2 => PAS_chr1-1_0491_OG_M1_misf_G3  (endoplasmic reticulum)

16314. PAS chr1-1 0491 OG M1 GPImisfoldII
   PAS_chr1-1_0491_OG_M1_misf_G3 => PAS_chr1-1_0491_OG_M1_misf_G4  (endoplasmic reticulum)

16315. PAS chr1-1 0491 OG M1 sec Ubc6p Ubc7p Hrd1p Hrd3p Der1p complex
   PAS_chr1-1_0491_OG_M1_misf_G4 => PAS_chr1-1_0491_OG_M1_misf_G5  (endoplasmic reticulum)

16316. PAS chr1-1 0491 OG M1 ERADM2 sec Ubc6p Ubc7p Doa10p complex
   PAS_chr1-1_0491_OG_M1_misf_G4 => PAS_chr1-1_0491_OG_M1_misf_G5  (endoplasmic reticulum)

16317. PAS chr1-1 0491 OG M1 cycle accumulation
   PAS_chr1-1_0491_OG_M1_misf => PAS_chr1-1_0491_OG_M1_misf2  (endoplasmic reticulum)

16318. PAS chr1-1 0491 OG M1 cycle accumulation sec acc kar2p complex
   30 ATP + 30 H2O + PAS_chr1-1_0491_OG_M1_misf2 => 30 ADP + 30 Phosphate + 30 H+ + PAS_chr1-1_0491_OG_M1_misfolding_acc  (endoplasmic reticulum)

16319. PAS_chr1-1_0491_OG_M1_COPII_TransM_ERGL1B_sec_Sec12p_Sar1p_Sec23p_Sec24p_Bet1p_Bos1p_complex Pre budding complex forming for soluble proteins
   H2O + GTP + PAS_chr1-1_0491_OG_M1 => Phosphate + H+ + GDP + PAS_chr1-1_0491_OG_M1_COP_coated  (endoplasmic reticulum)

16320. PAS_chr1-1_0491_OG_M1_COPII_TransM_ERGL1B_sec_Sec12p_Sar1p_Shl23p_Lst1p_Bet1p_Bos1p_complex Pre budding complex forming for soluble proteins
   H2O + GTP + PAS_chr1-1_0491_OG_M1 => Phosphate + H+ + GDP + PAS_chr1-1_0491_OG_M1_COP_coated  (endoplasmic reticulum)

16321. PAS_chr1-3_0053 folding into c
   PAS_chr1-3_0053_peptide => PAS_chr1-3_0053_folding  (cytoplasm)

16322. PAS_chr1-3_0053 Misfolding
   PAS_chr1-3_0053_folding => PAS_chr1-3_0053_misfolding  (cytoplasm)

16323. PAS_chr1-3_0053 Misfolding
   PAS_chr1-3_0053_misfolding => PAS_chr1-3_0053_subunit  (cytoplasm)

16324. r_PAS_chr1-3_0053_subunit_degradation
   466 H2O + 466 ATP + PAS_chr1-3_0053_subunit => 466 H+ + 466 Phosphate + 11 L-Glutamine + 27 L-Glutamate + 466 ADP + 8 L-Methionine + 30 L-Serine + 23 L-Alanine + 23 L-Aspartate + 15 Glycine + 18 L-Asparagine + 26 L-Arginine + 7 L-Tryptophan + 16 L-Phenylalanine + 28 L-Lysine + 13 L-Tyrosine + 12 L-Threonine + 16 L-Cysteine + 36 L-Leucine + 9 L-Histidine + 19 L-Valine + 12 L-Proline + 11 L-Isoleucine  (cytoplasm)

16325. PAS_chr1-3_0057 folding into c
   PAS_chr1-3_0057_peptide => PAS_chr1-3_0057_folding  (cytoplasm)

16326. PAS_chr1-3_0057 Misfolding
   PAS_chr1-3_0057_folding => PAS_chr1-3_0057_misfolding  (cytoplasm)

16327. PAS_chr1-3_0057 Misfolding
   PAS_chr1-3_0057_misfolding => PAS_chr1-3_0057_subunit  (cytoplasm)

16328. r_PAS_chr1-3_0057_subunit_degradation
   375 H2O + 375 ATP + PAS_chr1-3_0057_subunit => 375 H+ + 375 Phosphate + 9 L-Glutamine + 17 L-Glutamate + 375 ADP + 2 L-Methionine + 26 L-Serine + 24 L-Alanine + 21 L-Aspartate + 23 Glycine + 12 L-Asparagine + 10 L-Arginine + 15 L-Tryptophan + 7 L-Phenylalanine + 20 L-Lysine + 6 L-Tyrosine + 11 L-Threonine + 5 L-Cysteine + 18 L-Leucine + 9 L-Histidine + 25 L-Valine + 10 L-Proline + 20 L-Isoleucine  (cytoplasm)

16329. PAS_chr1-3_0080_Post_translation_PSTA_sec_RAC_complex
   PAS_chr1-3_0080_peptide => PAS_chr1-3_0080_translocate_1  (cytoplasm)

16330. PAS_chr1-3_0080_Post_translation_PSTA_sec_Ssa1_Ydj1_Snl1_complex
   H2O + ATP + PAS_chr1-3_0080_translocate_1 => H+ + Phosphate + ADP + PAS_chr1-3_0080_translocate_2  (cytoplasm)

16331. PAS_chr1-3_0080_Post_translation_PSTA_sec_SEC61SEC63C_complex
   PAS_chr1-3_0080_translocate_2 => PAS_chr1-3_0080_translocate_3  (cytoplasm)

16332. PAS_chr1-3_0091_Post_translation_PSTA_sec_RAC_complex
   PAS_chr1-3_0091_peptide => PAS_chr1-3_0091_translocate_1  (cytoplasm)

16333. PAS_chr1-3_0091_Post_translation_PSTA_sec_Ssa1_Ydj1_Snl1_complex
   H2O + ATP + PAS_chr1-3_0091_translocate_1 => H+ + Phosphate + ADP + PAS_chr1-3_0091_translocate_2  (cytoplasm)

16334. PAS_chr1-3_0091_Post_translation_PSTA_sec_SEC61SEC63C_complex
   PAS_chr1-3_0091_translocate_2 => PAS_chr1-3_0091_translocate_3  (cytoplasm)

16335. PAS_chr1-3_0091_ERNG_NG_OSTC_complex ER N-glycosylation
   2 (Glc)3(GlcNAc)2(Man)9(PP-Dol)1 + PAS_chr1-3_0091 => 2 Dolichyl phosphate + PAS_chr1-3_0091_G3M9  (endoplasmic reticulum)

16336. PAS_chr1-3_0091_ERNG_FLI_NG_Cwh41p_complex ER Glycan trimming I
   2 H2O + PAS_chr1-3_0091_G3M9 => 2 D-Glucose + PAS_chr1-3_0091_G2M9  (endoplasmic reticulum)

16337. PAS_chr1-3_0091_ERNG_FLII_NG_Rot2p_complex ER Glycan trimming II
   2 H2O + PAS_chr1-3_0091_G2M9 => 2 D-Glucose + PAS_chr1-3_0091_G1M9  (endoplasmic reticulum)

16338. PAS_chr1-3_0091_ERNG_FLIII_NG_Rot2p_complex ER Glycan trimming III
   2 H2O + PAS_chr1-3_0091_G1M9 => 2 D-Glucose + PAS_chr1-3_0091_M9  (endoplasmic reticulum)

16339. PAS_chr1-3_0091_ERNG_FLIV_NG_Mns1p_complex ER demanosylation I
   2 H2O + PAS_chr1-3_0091_M9 => 2 D-Mannose + PAS_chr1-3_0091_M8  (endoplasmic reticulum)

16340. PAS_chr1-3_0091_M8_s_COPII_normal_ERGL1A_sec_Sec12p_Sar1p_Sec23p_Sec24p_Erv29p_Bet1p_Bos1p_complex Pre budding complex forming for soluble proteins
   H2O + GTP + PAS_chr1-3_0091_M8 => Phosphate + H+ + GDP + PAS_chr1-3_0091_M8_COP_coated  (endoplasmic reticulum)

16341. PAS_chr1-3_0091_M8_s_COPII_normal_ERGL1A_sec_Sec12p_Sar1p_Shl23p_Lst1p_Erv29p_Bet1p_Bos1p_complex Pre budding complex forming for soluble proteins
   H2O + GTP + PAS_chr1-3_0091_M8 => Phosphate + H+ + GDP + PAS_chr1-3_0091_M8_COP_coated  (endoplasmic reticulum)

16342. PAS chr1-3 0091 M9 ERAD misfold sec Kar2p complex
   6 ATP + 6 H2O + PAS_chr1-3_0091_M9 => 6 ADP + 6 Phosphate + 6 H+ + PAS_chr1-3_0091_M9_misf  (endoplasmic reticulum)

16343. PAS chr1-3 0091 M9 ERAD2B
   PAS_chr1-3_0091_M9_misf => PAS_chr1-3_0091_M9_misf_G1  (endoplasmic reticulum)

16344. PAS_chr1-3_0091_M9_ER demanosylation_s_ERAD3A_sec_Mns1p_complex
   2 H2O + PAS_chr1-3_0091_M9_misf_G1 => 2 D-Mannose + PAS_chr1-3_0091_M9_misf_G2  (endoplasmic reticulum)

16345. PAS_chr1-3_0091_M9_ERNG_FL_NG_Htm1p_Pdi1P complex ER demanosylation
   2 H2O + PAS_chr1-3_0091_M9_misf_G2 => 2 D-Mannose + PAS_chr1-3_0091_M9_misf_G3  (endoplasmic reticulum)

16346. PAS chr1-3 0091 M9 GPImisfoldII
   PAS_chr1-3_0091_M9_misf_G3 => PAS_chr1-3_0091_M9_misf_G4  (endoplasmic reticulum)

16347. PAS_chr1-3_0091_M9_Survaliancecplx formation of misfoled protein_Yos9p_Hrd3p_Hrd1p_Usa1p_Der1p
   PAS_chr1-3_0091_M9_misf_G4 => PAS_chr1-3_0091_M9_misf_G5  (endoplasmic reticulum)

16348. PAS chr1-3 0091 M9 cycle accumulation
   PAS_chr1-3_0091_M9_misf => PAS_chr1-3_0091_M9_misf2  (endoplasmic reticulum)

16349. PAS chr1-3 0091 M9 cycle accumulation sec acc kar2p complex
   60 ATP + 60 H2O + PAS_chr1-3_0091_M9_misf2 => 60 ADP + 60 Phosphate + 60 H+ + PAS_chr1-3_0091_M9_misfolding_acc  (endoplasmic reticulum)

16350. PAS_chr1-3_0140 folding into c
   PAS_chr1-3_0140_peptide => PAS_chr1-3_0140_folding  (cytoplasm)

16351. PAS_chr1-3_0140 Misfolding
   PAS_chr1-3_0140_folding => PAS_chr1-3_0140_misfolding  (cytoplasm)

16352. PAS_chr1-3_0140 Misfolding
   PAS_chr1-3_0140_misfolding => PAS_chr1-3_0140_subunit  (cytoplasm)

16353. r_PAS_chr1-3_0140_subunit_degradation
   197 H2O + 197 ATP + PAS_chr1-3_0140_subunit => 197 H+ + 197 Phosphate + 9 L-Glutamine + 13 L-Glutamate + 197 ADP + 5 L-Methionine + 6 L-Serine + 7 L-Alanine + 11 L-Aspartate + 5 Glycine + 5 L-Asparagine + 8 L-Arginine + L-Tryptophan + 5 L-Phenylalanine + 15 L-Lysine + 9 L-Tyrosine + 5 L-Threonine + 2 L-Cysteine + 21 L-Leucine + 3 L-Histidine + 10 L-Valine + 13 L-Isoleucine  (cytoplasm)

16354. PAS_chr1-3_0161_Post_translation_PSTB_sec_Sgt2_Get4_Get5_complex
   PAS_chr1-3_0161_peptide => PAS_chr1-3_0161_translocate_1  (cytoplasm)

16355. PAS_chr1-3_0161_Post_translation_PSTB_sec_Get3_complex
   H2O + ATP + PAS_chr1-3_0161_translocate_1 => H+ + Phosphate + ADP + PAS_chr1-3_0161_translocate_2  (cytoplasm)

16356. PAS_chr1-3_0202_Post_translation_PSTA_sec_RAC_complex
   PAS_chr1-3_0202_peptide => PAS_chr1-3_0202_translocate_1  (cytoplasm)

16357. PAS_chr1-3_0202_Post_translation_PSTA_sec_Ssa1_Ydj1_Snl1_complex
   H2O + ATP + PAS_chr1-3_0202_translocate_1 => H+ + Phosphate + ADP + PAS_chr1-3_0202_translocate_2  (cytoplasm)

16358. PAS_chr1-3_0202_Post_translation_PSTA_sec_SEC61SEC63C_complex
   PAS_chr1-3_0202_translocate_2 => PAS_chr1-3_0202_translocate_3  (cytoplasm)

16359. PAS_chr1-3_0202_OG_EROG_Pmt2p_Pmt5p_Pmt1p_Pmt6p_Pmt4p_complex ER O-glycosylation
   Dolichyl phosphate D-mannose + PAS_chr1-3_0202 => Dolichyl phosphate + PAS_chr1-3_0202_OG_M1  (endoplasmic reticulum)

16360. PAS chr1-3 0202 OG M1 ERAD misfold sec Kar2p complex
   12 ATP + 12 H2O + PAS_chr1-3_0202_OG_M1 => 12 ADP + 12 Phosphate + 12 H+ + PAS_chr1-3_0202_OG_M1_misf  (endoplasmic reticulum)

16361. PAS chr1-3 0202 OG M1 ERAD2B
   PAS_chr1-3_0202_OG_M1_misf => PAS_chr1-3_0202_OG_M1_misf_G1  (endoplasmic reticulum)

16362. PAS_chr1-3_0202_OG_M1_ER no real function3
   PAS_chr1-3_0202_OG_M1_misf_G1 => PAS_chr1-3_0202_OG_M1_misf_G2  (endoplasmic reticulum)

16363. PAS_chr1-3_0202_OG_M1_ER no real function4
   PAS_chr1-3_0202_OG_M1_misf_G2 => PAS_chr1-3_0202_OG_M1_misf_G3  (endoplasmic reticulum)

16364. PAS chr1-3 0202 OG M1 GPImisfoldII
   PAS_chr1-3_0202_OG_M1_misf_G3 => PAS_chr1-3_0202_OG_M1_misf_G4  (endoplasmic reticulum)

16365. PAS chr1-3 0202 OG M1 sec Ubc6p Ubc7p Hrd1p Hrd3p Der1p complex
   PAS_chr1-3_0202_OG_M1_misf_G4 => PAS_chr1-3_0202_OG_M1_misf_G5  (endoplasmic reticulum)

16366. PAS chr1-3 0202 OG M1 ERADM2 sec Ubc6p Ubc7p Doa10p complex
   PAS_chr1-3_0202_OG_M1_misf_G4 => PAS_chr1-3_0202_OG_M1_misf_G5  (endoplasmic reticulum)

16367. PAS chr1-3 0202 OG M1 cycle accumulation
   PAS_chr1-3_0202_OG_M1_misf => PAS_chr1-3_0202_OG_M1_misf2  (endoplasmic reticulum)

16368. PAS chr1-3 0202 OG M1 cycle accumulation sec acc kar2p complex
   120 ATP + 120 H2O + PAS_chr1-3_0202_OG_M1_misf2 => 120 ADP + 120 Phosphate + 120 H+ + PAS_chr1-3_0202_OG_M1_misfolding_acc  (endoplasmic reticulum)

16369. PAS_chr1-3_0202_OG_M1_COPII_TransM_ERGL1B_sec_Sec12p_Sar1p_Sec23p_Sec24p_Bet1p_Bos1p_complex Pre budding complex forming for soluble proteins
   H2O + GTP + PAS_chr1-3_0202_OG_M1 => Phosphate + H+ + GDP + PAS_chr1-3_0202_OG_M1_COP_coated  (endoplasmic reticulum)

16370. PAS_chr1-3_0202_OG_M1_COPII_TransM_ERGL1B_sec_Sec12p_Sar1p_Shl23p_Lst1p_Bet1p_Bos1p_complex Pre budding complex forming for soluble proteins
   H2O + GTP + PAS_chr1-3_0202_OG_M1 => Phosphate + H+ + GDP + PAS_chr1-3_0202_OG_M1_COP_coated  (endoplasmic reticulum)

16371. PAS_chr1-3_0209_Post_translation_PSTB_sec_Sgt2_Get4_Get5_complex
   PAS_chr1-3_0209_peptide => PAS_chr1-3_0209_translocate_1  (cytoplasm)

16372. PAS_chr1-3_0209_Post_translation_PSTB_sec_Get3_complex
   H2O + ATP + PAS_chr1-3_0209_translocate_1 => H+ + Phosphate + ADP + PAS_chr1-3_0209_translocate_2  (cytoplasm)

16373. PAS_chr1-3_0236_Post_translation_PSTA_sec_RAC_complex
   PAS_chr1-3_0236_peptide => PAS_chr1-3_0236_translocate_1  (cytoplasm)

16374. PAS_chr1-3_0236_Post_translation_PSTA_sec_Ssa1_Ydj1_Snl1_complex
   H2O + ATP + PAS_chr1-3_0236_translocate_1 => H+ + Phosphate + ADP + PAS_chr1-3_0236_translocate_2  (cytoplasm)

16375. PAS_chr1-3_0236_Post_translation_PSTA_sec_SEC61SEC63C_complex
   PAS_chr1-3_0236_translocate_2 => PAS_chr1-3_0236_translocate_3  (cytoplasm)

16376. PAS_chr1-3_0236_ERNG_NG_OSTC_complex ER N-glycosylation
   (Glc)3(GlcNAc)2(Man)9(PP-Dol)1 + PAS_chr1-3_0236 => Dolichyl phosphate + PAS_chr1-3_0236_G3M9  (endoplasmic reticulum)

16377. PAS_chr1-3_0236_ERNG_FLI_NG_Cwh41p_complex ER Glycan trimming I
   H2O + PAS_chr1-3_0236_G3M9 => D-Glucose + PAS_chr1-3_0236_G2M9  (endoplasmic reticulum)

16378. PAS_chr1-3_0236_ERNG_FLII_NG_Rot2p_complex ER Glycan trimming II
   H2O + PAS_chr1-3_0236_G2M9 => D-Glucose + PAS_chr1-3_0236_G1M9  (endoplasmic reticulum)

16379. PAS_chr1-3_0236_ERNG_FLIII_NG_Rot2p_complex ER Glycan trimming III
   H2O + PAS_chr1-3_0236_G1M9 => D-Glucose + PAS_chr1-3_0236_M9  (endoplasmic reticulum)

16380. PAS_chr1-3_0236_ERNG_FLIV_NG_Mns1p_complex ER demanosylation I
   H2O + PAS_chr1-3_0236_M9 => D-Mannose + PAS_chr1-3_0236_M8  (endoplasmic reticulum)

16381. PAS_chr1-3_0236_M8_COPII_TransM_ERGL1B_sec_Sec12p_Sar1p_Sec23p_Sec24p_Bet1p_Bos1p_complex Pre budding complex forming for soluble proteins
   H2O + GTP + PAS_chr1-3_0236_M8 => Phosphate + H+ + GDP + PAS_chr1-3_0236_M8_COP_coated  (endoplasmic reticulum)

16382. PAS_chr1-3_0236_M8_COPII_TransM_ERGL1B_sec_Sec12p_Sar1p_Shl23p_Lst1p_Bet1p_Bos1p_complex Pre budding complex forming for soluble proteins
   H2O + GTP + PAS_chr1-3_0236_M8 => Phosphate + H+ + GDP + PAS_chr1-3_0236_M8_COP_coated  (endoplasmic reticulum)

16383. PAS chr1-3 0236 M9 ERAD misfold sec Kar2p complex
   5 ATP + 5 H2O + PAS_chr1-3_0236_M9 => 5 ADP + 5 Phosphate + 5 H+ + PAS_chr1-3_0236_M9_misf  (endoplasmic reticulum)

16384. PAS chr1-3 0236 M9 ERAD2B
   PAS_chr1-3_0236_M9_misf => PAS_chr1-3_0236_M9_misf_G1  (endoplasmic reticulum)

16385. PAS_chr1-3_0236_M9_ER demanosylation_s_ERAD3A_sec_Mns1p_complex
   H2O + PAS_chr1-3_0236_M9_misf_G1 => D-Mannose + PAS_chr1-3_0236_M9_misf_G2  (endoplasmic reticulum)

16386. PAS_chr1-3_0236_M9_ERNG_FL_NG_Htm1p_Pdi1P complex ER demanosylation
   H2O + PAS_chr1-3_0236_M9_misf_G2 => D-Mannose + PAS_chr1-3_0236_M9_misf_G3  (endoplasmic reticulum)

16387. PAS chr1-3 0236 M9 GPImisfoldII
   PAS_chr1-3_0236_M9_misf_G3 => PAS_chr1-3_0236_M9_misf_G4  (endoplasmic reticulum)

16388. PAS chr1-3 0236 M9 sec Ubc6p Ubc7p Hrd1p Hrd3p Der1p complex
   PAS_chr1-3_0236_M9_misf_G4 => PAS_chr1-3_0236_M9_misf_G5  (endoplasmic reticulum)

16389. PAS chr1-3 0236 M9 ERADM2 sec Ubc6p Ubc7p Doa10p complex
   PAS_chr1-3_0236_M9_misf_G4 => PAS_chr1-3_0236_M9_misf_G5  (endoplasmic reticulum)

16390. PAS chr1-3 0236 M9 cycle accumulation
   PAS_chr1-3_0236_M9_misf => PAS_chr1-3_0236_M9_misf2  (endoplasmic reticulum)

16391. PAS chr1-3 0236 M9 cycle accumulation sec acc kar2p complex
   50 ATP + 50 H2O + PAS_chr1-3_0236_M9_misf2 => 50 ADP + 50 Phosphate + 50 H+ + PAS_chr1-3_0236_M9_misfolding_acc  (endoplasmic reticulum)

16392. PAS_chr1-4_0010 folding into c
   PAS_chr1-4_0010_peptide => PAS_chr1-4_0010_folding  (cytoplasm)

16393. PAS_chr1-4_0010 Misfolding
   PAS_chr1-4_0010_folding => PAS_chr1-4_0010_misfolding  (cytoplasm)

16394. PAS_chr1-4_0010 Misfolding
   PAS_chr1-4_0010_misfolding => PAS_chr1-4_0010_subunit  (cytoplasm)

16395. r_PAS_chr1-4_0010_subunit_degradation
   871 H2O + 871 ATP + PAS_chr1-4_0010_subunit => 871 H+ + 871 Phosphate + 27 L-Glutamine + 50 L-Glutamate + 871 ADP + 15 L-Methionine + 56 L-Serine + 38 L-Alanine + 40 L-Aspartate + 15 Glycine + 34 L-Asparagine + 31 L-Arginine + 3 L-Tryptophan + 23 L-Phenylalanine + 43 L-Lysine + 20 L-Tyrosine + 35 L-Threonine + 9 L-Cysteine + 84 L-Leucine + 8 L-Histidine + 51 L-Valine + 31 L-Proline + 58 L-Isoleucine  (cytoplasm)

16396. PAS_chr1-4_0034 folding into c
   PAS_chr1-4_0034_peptide => PAS_chr1-4_0034_folding  (cytoplasm)

16397. PAS_chr1-4_0034 Misfolding
   PAS_chr1-4_0034_folding => PAS_chr1-4_0034_misfolding  (cytoplasm)

16398. PAS_chr1-4_0034 Misfolding
   PAS_chr1-4_0034_misfolding => PAS_chr1-4_0034_subunit  (cytoplasm)

16399. r_PAS_chr1-4_0034_subunit_degradation
   403 H2O + 403 ATP + PAS_chr1-4_0034_subunit => 403 H+ + 403 Phosphate + 12 L-Glutamine + 25 L-Glutamate + 403 ADP + 9 L-Methionine + 21 L-Serine + 12 L-Alanine + 16 L-Aspartate + 14 Glycine + 17 L-Asparagine + 16 L-Arginine + 3 L-Tryptophan + 17 L-Phenylalanine + 16 L-Lysine + 15 L-Tyrosine + 11 L-Threonine + 5 L-Cysteine + 28 L-Leucine + 9 L-Histidine + 20 L-Valine + 19 L-Proline + 26 L-Isoleucine  (cytoplasm)

16400. PAS_chr1-4_0037_Post_translation_PSTA_sec_RAC_complex
   PAS_chr1-4_0037_peptide => PAS_chr1-4_0037_translocate_1  (cytoplasm)

16401. PAS_chr1-4_0037_Post_translation_PSTA_sec_Ssa1_Ydj1_Snl1_complex
   H2O + ATP + PAS_chr1-4_0037_translocate_1 => H+ + Phosphate + ADP + PAS_chr1-4_0037_translocate_2  (cytoplasm)

16402. PAS_chr1-4_0037_Post_translation_PSTA_sec_SEC61SEC63C_complex
   PAS_chr1-4_0037_translocate_2 => PAS_chr1-4_0037_translocate_3  (cytoplasm)

16403. PAS_chr1-4_0037_ERNG_NG_OSTC_complex ER N-glycosylation
   (Glc)3(GlcNAc)2(Man)9(PP-Dol)1 + PAS_chr1-4_0037 => Dolichyl phosphate + PAS_chr1-4_0037_G3M9  (endoplasmic reticulum)

16404. PAS_chr1-4_0037_ERNG_FLI_NG_Cwh41p_complex ER Glycan trimming I
   H2O + PAS_chr1-4_0037_G3M9 => D-Glucose + PAS_chr1-4_0037_G2M9  (endoplasmic reticulum)

16405. PAS_chr1-4_0037_ERNG_FLII_NG_Rot2p_complex ER Glycan trimming II
   H2O + PAS_chr1-4_0037_G2M9 => D-Glucose + PAS_chr1-4_0037_G1M9  (endoplasmic reticulum)

16406. PAS_chr1-4_0037_ERNG_FLIII_NG_Rot2p_complex ER Glycan trimming III
   H2O + PAS_chr1-4_0037_G1M9 => D-Glucose + PAS_chr1-4_0037_M9  (endoplasmic reticulum)

16407. PAS_chr1-4_0037_ERNG_FLIV_NG_Mns1p_complex ER demanosylation I
   H2O + PAS_chr1-4_0037_M9 => D-Mannose + PAS_chr1-4_0037_M8  (endoplasmic reticulum)

16408. PAS_chr1-4_0037_M8_COPII_TransM_ERGL1B_sec_Sec12p_Sar1p_Sec23p_Sec24p_Bet1p_Bos1p_complex Pre budding complex forming for soluble proteins
   H2O + GTP + PAS_chr1-4_0037_M8 => Phosphate + H+ + GDP + PAS_chr1-4_0037_M8_COP_coated  (endoplasmic reticulum)

16409. PAS_chr1-4_0037_M8_COPII_TransM_ERGL1B_sec_Sec12p_Sar1p_Shl23p_Lst1p_Bet1p_Bos1p_complex Pre budding complex forming for soluble proteins
   H2O + GTP + PAS_chr1-4_0037_M8 => Phosphate + H+ + GDP + PAS_chr1-4_0037_M8_COP_coated  (endoplasmic reticulum)

16410. PAS chr1-4 0037 M9 ERAD misfold sec Kar2p complex
   17 ATP + 17 H2O + PAS_chr1-4_0037_M9 => 17 ADP + 17 Phosphate + 17 H+ + PAS_chr1-4_0037_M9_misf  (endoplasmic reticulum)

16411. PAS chr1-4 0037 M9 ERAD2B
   PAS_chr1-4_0037_M9_misf => PAS_chr1-4_0037_M9_misf_G1  (endoplasmic reticulum)

16412. PAS_chr1-4_0037_M9_ER demanosylation_s_ERAD3A_sec_Mns1p_complex
   H2O + PAS_chr1-4_0037_M9_misf_G1 => D-Mannose + PAS_chr1-4_0037_M9_misf_G2  (endoplasmic reticulum)

16413. PAS_chr1-4_0037_M9_ERNG_FL_NG_Htm1p_Pdi1P complex ER demanosylation
   H2O + PAS_chr1-4_0037_M9_misf_G2 => D-Mannose + PAS_chr1-4_0037_M9_misf_G3  (endoplasmic reticulum)

16414. PAS chr1-4 0037 M9 GPImisfoldII
   PAS_chr1-4_0037_M9_misf_G3 => PAS_chr1-4_0037_M9_misf_G4  (endoplasmic reticulum)

16415. PAS chr1-4 0037 M9 sec Ubc6p Ubc7p Hrd1p Hrd3p Der1p complex
   PAS_chr1-4_0037_M9_misf_G4 => PAS_chr1-4_0037_M9_misf_G5  (endoplasmic reticulum)

16416. PAS chr1-4 0037 M9 ERADM2 sec Ubc6p Ubc7p Doa10p complex
   PAS_chr1-4_0037_M9_misf_G4 => PAS_chr1-4_0037_M9_misf_G5  (endoplasmic reticulum)

16417. PAS chr1-4 0037 M9 cycle accumulation
   PAS_chr1-4_0037_M9_misf => PAS_chr1-4_0037_M9_misf2  (endoplasmic reticulum)

16418. PAS chr1-4 0037 M9 cycle accumulation sec acc kar2p complex
   170 ATP + 170 H2O + PAS_chr1-4_0037_M9_misf2 => 170 ADP + 170 Phosphate + 170 H+ + PAS_chr1-4_0037_M9_misfolding_acc  (endoplasmic reticulum)

16419. PAS_chr1-4_0113 folding into c
   PAS_chr1-4_0113_peptide => PAS_chr1-4_0113_folding  (cytoplasm)

16420. PAS_chr1-4_0113 Misfolding
   PAS_chr1-4_0113_folding => PAS_chr1-4_0113_misfolding  (cytoplasm)

16421. PAS_chr1-4_0113 Misfolding
   PAS_chr1-4_0113_misfolding => PAS_chr1-4_0113_subunit  (cytoplasm)

16422. r_PAS_chr1-4_0113_subunit_degradation
   456 H2O + 456 ATP + PAS_chr1-4_0113_subunit => 456 H+ + 456 Phosphate + 17 L-Glutamine + 26 L-Glutamate + 456 ADP + 13 L-Methionine + 43 L-Serine + 39 L-Alanine + 22 L-Aspartate + 36 Glycine + 19 L-Asparagine + 5 L-Arginine + 7 L-Phenylalanine + 29 L-Lysine + 9 L-Tyrosine + 14 L-Threonine + L-Cysteine + 30 L-Leucine + 2 L-Histidine + 15 L-Valine + 13 L-Proline + 12 L-Isoleucine  (cytoplasm)

16423. PAS_chr1-4_0134 folding into c
   PAS_chr1-4_0134_peptide => PAS_chr1-4_0134_folding  (cytoplasm)

16424. PAS_chr1-4_0134 Misfolding
   PAS_chr1-4_0134_folding => PAS_chr1-4_0134_misfolding  (cytoplasm)

16425. PAS_chr1-4_0134 Misfolding
   PAS_chr1-4_0134_misfolding => PAS_chr1-4_0134_subunit  (cytoplasm)

16426. r_PAS_chr1-4_0134_subunit_degradation
   737 H2O + 737 ATP + PAS_chr1-4_0134_subunit => 737 H+ + 737 Phosphate + 29 L-Glutamine + 38 L-Glutamate + 737 ADP + 7 L-Methionine + 45 L-Serine + 34 L-Alanine + 42 L-Aspartate + 19 Glycine + 34 L-Asparagine + 32 L-Arginine + 4 L-Tryptophan + 18 L-Phenylalanine + 46 L-Lysine + 24 L-Tyrosine + 22 L-Threonine + 2 L-Cysteine + 63 L-Leucine + 17 L-Histidine + 36 L-Valine + 16 L-Proline + 40 L-Isoleucine  (cytoplasm)

16427. PAS_chr1-4_0158 folding into c
   PAS_chr1-4_0158_peptide => PAS_chr1-4_0158_folding  (cytoplasm)

16428. PAS_chr1-4_0158 Misfolding
   PAS_chr1-4_0158_folding => PAS_chr1-4_0158_misfolding  (cytoplasm)

16429. PAS_chr1-4_0158 Misfolding
   PAS_chr1-4_0158_misfolding => PAS_chr1-4_0158_subunit  (cytoplasm)

16430. r_PAS_chr1-4_0158_subunit_degradation
   282 H2O + 282 ATP + PAS_chr1-4_0158_subunit => 282 H+ + 282 Phosphate + 6 L-Glutamine + 33 L-Glutamate + 282 ADP + 2 L-Methionine + 16 L-Serine + 15 L-Alanine + 26 L-Aspartate + 9 Glycine + 7 L-Asparagine + 7 L-Arginine + 2 L-Tryptophan + 13 L-Phenylalanine + 27 L-Lysine + 3 L-Tyrosine + 9 L-Threonine + 16 L-Leucine + 3 L-Histidine + 10 L-Valine + 8 L-Proline + 6 L-Isoleucine  (cytoplasm)

16431. PAS_chr1-4_0210 folding into c
   PAS_chr1-4_0210_peptide => PAS_chr1-4_0210_folding  (cytoplasm)

16432. PAS_chr1-4_0210 Misfolding
   PAS_chr1-4_0210_folding => PAS_chr1-4_0210_misfolding  (cytoplasm)

16433. PAS_chr1-4_0210 Misfolding
   PAS_chr1-4_0210_misfolding => PAS_chr1-4_0210_subunit  (cytoplasm)

16434. r_PAS_chr1-4_0210_subunit_degradation
   812 H2O + 812 ATP + PAS_chr1-4_0210_subunit => 812 H+ + 812 Phosphate + 19 L-Glutamine + 48 L-Glutamate + 812 ADP + 6 L-Methionine + 55 L-Serine + 32 L-Alanine + 41 L-Aspartate + 24 Glycine + 37 L-Asparagine + 33 L-Arginine + L-Tryptophan + 18 L-Phenylalanine + 65 L-Lysine + 28 L-Tyrosine + 33 L-Threonine + 2 L-Cysteine + 87 L-Leucine + 9 L-Histidine + 29 L-Valine + 20 L-Proline + 39 L-Isoleucine  (cytoplasm)

16435. PAS_chr1-4_0231 folding into c
   PAS_chr1-4_0231_peptide => PAS_chr1-4_0231_folding  (cytoplasm)

16436. PAS_chr1-4_0231 Misfolding
   PAS_chr1-4_0231_folding => PAS_chr1-4_0231_misfolding  (cytoplasm)

16437. PAS_chr1-4_0231 Misfolding
   PAS_chr1-4_0231_misfolding => PAS_chr1-4_0231_subunit  (cytoplasm)

16438. r_PAS_chr1-4_0231_subunit_degradation
   1730 H2O + 1730 ATP + PAS_chr1-4_0231_subunit => 1730 H+ + 1730 Phosphate + 75 L-Glutamine + 56 L-Glutamate + 1730 ADP + 7 L-Methionine + 176 L-Serine + 119 L-Alanine + 58 L-Aspartate + 77 Glycine + 95 L-Asparagine + 48 L-Arginine + 20 L-Tryptophan + 50 L-Phenylalanine + 61 L-Lysine + 28 L-Tyrosine + 89 L-Threonine + 2 L-Cysteine + 114 L-Leucine + 20 L-Histidine + 68 L-Valine + 107 L-Proline + 62 L-Isoleucine  (cytoplasm)

16439. PAS_chr1-4_0317 folding into c
   PAS_chr1-4_0317_peptide => PAS_chr1-4_0317_folding  (cytoplasm)

16440. PAS_chr1-4_0317 Misfolding
   PAS_chr1-4_0317_folding => PAS_chr1-4_0317_misfolding  (cytoplasm)

16441. PAS_chr1-4_0317 Misfolding
   PAS_chr1-4_0317_misfolding => PAS_chr1-4_0317_subunit  (cytoplasm)

16442. r_PAS_chr1-4_0317_subunit_degradation
   247 H2O + 247 ATP + PAS_chr1-4_0317_subunit => 247 H+ + 247 Phosphate + 9 L-Glutamine + 14 L-Glutamate + 247 ADP + 3 L-Methionine + 14 L-Serine + 10 L-Alanine + 15 L-Aspartate + 9 Glycine + 11 L-Asparagine + 6 L-Arginine + 10 L-Phenylalanine + 13 L-Lysine + 6 L-Tyrosine + 10 L-Threonine + L-Cysteine + 17 L-Leucine + 2 L-Histidine + 22 L-Valine + 6 L-Proline + 13 L-Isoleucine  (cytoplasm)

16443. PAS_chr1-4_0334 folding into c
   PAS_chr1-4_0334_peptide => PAS_chr1-4_0334_folding  (cytoplasm)

16444. PAS_chr1-4_0334 Misfolding
   PAS_chr1-4_0334_folding => PAS_chr1-4_0334_misfolding  (cytoplasm)

16445. PAS_chr1-4_0334 Misfolding
   PAS_chr1-4_0334_misfolding => PAS_chr1-4_0334_subunit  (cytoplasm)